iaz_sbml3 (SystemsBioinformatics/cbmpy): Nucleotide Salvage Pathway
Organism: Saccharomyces cerevisiae S288C
92 reactions and 37 genes.
The model file names no subsystems; reactions are grouped by the subsystem or pathway that their identifiers have in BiGG, VMH, KEGG or MetaCyc, so a group may be only a fragment of its pathway.

1. nucleoside diphosphatase UDP, EC 3.1.3.2, 3.6.1.5, 3.6.1.6
   H2O + UDP -> H + Phosphate + UMP  (cytosol)
   Genes: YND1

2. UMP kinase, EC 2.7.4.14, 2.7.4.22, 2.7.4.4
   ATP + UMP <-> ADP + UDP  (cytosol)
   Genes: URA6

3. 5 nucleotidase UMP, EC 3.1.3.5
   H2O + UMP -> Phosphate + Uridine  (cytosol)
   Genes: SDT1

4. uridine kinase GTPUridine, EC 2.7.1.48
   GTP + Uridine -> GDP + H + UMP  (cytosol)
   Genes: URK1

5. uridine kinase ATPUridine, EC 2.7.1.213, 2.7.1.48
   ATP + Uridine -> ADP + H + UMP  (cytosol)
   Genes: URK1

6. pyrimidine nucleoside phosphorylase uracil, EC 2.4.2.2, 2.4.2.3
   Phosphate + Uridine <-> alpha D Ribose 1 phosphate + Uracil  (cytosol)

7. purine nucleoside phosphorylase Inosine, EC 2.4.2.1, 2.4.2.15
   Inosine + Phosphate <-> Hypoxanthine + alpha D Ribose 1 phosphate  (cytosol)
   Genes: PNP1

8. purine nucleoside phosphorylase Deoxyinosine, EC 2.4.2.1, 2.4.2.4
   Deoxyinosine + Phosphate <-> 2 Deoxy D ribose 1 phosphate + Hypoxanthine  (cytosol)
   Genes: PNP1

9. purine nucleoside phosphorylase Deoxyguanosine, EC 2.4.2.1, 2.4.2.4
   Deoxyguanosine + Phosphate <-> 2 Deoxy D ribose 1 phosphate + Guanine  (cytosol)
   Genes: PNP1

10. purine nucleoside phosphorylase Deoxyadenosine, EC 2.4.2.1
   Deoxyadenosine + Phosphate <-> 2 Deoxy D ribose 1 phosphate + Adenine  (cytosol)
   Genes: PNP1

11. deoxyuridine phosphorylase, EC 2.4.2.1, 2.4.2.2, 2.4.2.3
   Deoxyuridine + Phosphate <-> 2 Deoxy D ribose 1 phosphate + Uracil  (cytosol)
   Genes: PNP1

12. thymidine phosphorylase, EC 2.4.2.2, 2.4.2.4
   Phosphate + Thymidine <-> 2 Deoxy D ribose 1 phosphate + Thymine  (cytosol)
   Genes: PNP1

13. uracil phosphoribosyltransferase, EC 2.4.2.9
   5 Phospho alpha D ribose 1 diphosphate + Uracil -> Diphosphate + UMP  (cytosol)
   Genes: FUR1

14. purine nucleoside phosphorylase Adenosine, EC 2.4.2.1
   Adenosine + Phosphate <-> Adenine + alpha D Ribose 1 phosphate  (cytosol)
   Genes: PNP1

15. adenine deaminase, EC 3.5.4.2
   Adenine + H + H2O -> Hypoxanthine + Ammonium  (cytosol)
   Genes: AAH1

16. hypoxanthine phosphoribosyltransferase Hypoxanthine, EC 2.4.2.8
   Hypoxanthine + 5 Phospho alpha D ribose 1 diphosphate -> IMP + Diphosphate  (cytosol)
   Genes: HPT1

17. 5 nucleotidase IMP, EC 3.1.3.5, 3.1.3.99
   H2O + IMP -> Inosine + Phosphate  (cytosol)
   Genes: ISN1

18. insosine kinase, EC 2.7.1.73
   ATP + Inosine -> ADP + H + IMP  (cytosol)

19. adenine phosphoribosyltransferase, EC 2.4.2.7, 2.4.2.8
   Adenine + 5 Phospho alpha D ribose 1 diphosphate <-> AMP + Diphosphate  (cytosol)
   Genes: APT1 or APT2

20. purine nucleoside phosphorylase Xanthosine, EC 2.4.2.-, 2.4.2.1
   Phosphate + Xanthosine <-> alpha D Ribose 1 phosphate + Xanthine  (cytosol)
   Genes: PNP1

21. purine nucleoside phosphorylase Guanosine, EC 2.4.2.1, 2.4.2.15
   Guanosine + Phosphate <-> Guanine + alpha D Ribose 1 phosphate  (cytosol)
   Genes: PNP1

22. guanine phosphoribosyltransferase, EC 2.4.2.22, 2.4.2.7, 2.4.2.8
   Guanine + 5 Phospho alpha D ribose 1 diphosphate -> GMP + Diphosphate  (cytosol)
   Genes: HPT1

23. 5 nucleotidase GMP, EC 3.1.3.5
   GMP + H2O -> Guanosine + Phosphate  (cytosol)

24. guanosine kinase, EC 2.7.1.73
   ATP + Guanosine -> ADP + GMP + H  (cytosol)

25. guanylate kinase GMPATP, EC 2.7.4.8
   ATP + GMP <-> ADP + GDP  (cytosol)
   Genes: GUK1

26. guanine deaminase, EC 3.5.4.3
   Guanine + H + H2O -> Ammonium + Xanthine  (cytosol)
   Genes: GUD1

27. xanthine phosphoribosyltransferase, EC 2.4.2.22, 2.4.2.8
   5 Phospho alpha D ribose 1 diphosphate + Xanthine -> Diphosphate + Xanthosine 5 phosphate  (cytosol)
   Genes: XPT1

28. 5 nucleotidase XMP, EC 3.1.3.5
   H2O + Xanthosine 5 phosphate -> Phosphate + Xanthosine  (cytosol)

29. ribonucleoside triphosphate reductase GTP, EC 1.17.4.2
   GTP + Reduced thioredoxin -> dGTP + H2O + Oxidized thioredoxin  (cytosol)
   Genes: TRX1 or TRX2

30. nucleoside triphosphatase dGTP, EC 3.6.1, 3.6.1.15
   dGTP + H2O -> dGDP + H + Phosphate  (cytosol)

31. deoxyguanylate kinase dGMPATP, EC 2.7.4.12, 2.7.4.13, 2.7.4.8
   ATP + dGMP <-> ADP + dGDP  (cytosol)
   Genes: GUK1

32. nucleoside diphosphatase dGDP, EC 3.1.3.5, 3.6.1.6
   dGDP + H2O -> dGMP + H + Phosphate  (cytosol)

33. 5 nucleotidase dGMP, EC 3.1.3.5, 3.1.3.89
   dGMP + H2O -> Deoxyguanosine + Phosphate  (cytosol)

34. nucleoside diphosphate kinase ATPdGDP, EC 2.7.4.6
   ATP + dGDP <-> ADP + dGTP  (cytosol)
   Genes: YNK1

35. ribonucleoside triphosphate reductase ATP, EC 1.17.4.2
   ATP + Reduced thioredoxin -> dATP + H2O + Oxidized thioredoxin  (cytosol)
   Genes: TRX1 or TRX2

36. nucleoside diphosphate kinase ATPdADP, EC 2.7.4.6
   ATP + dADP <-> ADP + dATP  (cytosol)
   Genes: YNK1

37. ATP diphosphohydrolase, EC 3.6.1.5
   ATP + 2 H2O -> AMP + 2 H + 2 Phosphate  (cytosol)
   Genes: YND1

38. nucleoside diphosphatase ADP, EC 3.1.3, 3.1.3.2, 3.6.1.15
   ADP + H2O -> AMP + H + Phosphate  (cytosol)
   Genes: YND1

39. nucleoside diphosphatase GDP, EC 3.6.1.42, 3.6.1.5, 3.6.1.6
   GDP + H2O -> GMP + H + Phosphate  (cytosol)
   Genes: YND1

40. ribonucleoside diphosphate reductase UDP, EC 1.17.4.1
   Reduced thioredoxin + UDP -> dUDP + H2O + Oxidized thioredoxin  (cytosol)
   Genes: (RNR1 and RNR2 and TRX1) or (RNR1 and RNR2 and TRX2)

41. uridylate kinase dUMP, EC 2.7.4.13, 2.7.4.4, 2.7.4.9
   ATP + dUMP <-> ADP + dUDP  (cytosol)
   Genes: URA6

42. nucleoside diphosphate kinase ATPdUDP, EC 2.7.4.6
   ATP + dUDP <-> ADP + dUTP  (cytosol)
   Genes: YNK1

43. dUTP diphosphatase, EC 3.6.1.-, 3.6.1.23, 3.6.1.9
   dUTP + H2O -> dUMP + H + Diphosphate  (cytosol)
   Genes: DUT1

44. 5 nucleotidase dUMP, EC 3.1.3.5, 3.1.3.89
   dUMP + H2O -> Deoxyuridine + Phosphate  (cytosol)

45. deoxyuridine kinase ATPDeoxyuridine, EC 2.7.1.145, 2.7.1.21
   ATP + Deoxyuridine -> ADP + dUMP + H  (cytosol)

46. thymidylate synthase, EC 2.1.1.45
   dUMP + 5 10 Methylenetetrahydrofolate -> 7 8 Dihydrofolate + dTMP  (cytosol)
   Genes: CDC21

47. 5 nucleotidase dTMP, EC 3.1.3.35, 3.1.3.5, 3.1.3.89
   dTMP + H2O -> Phosphate + Thymidine  (cytosol)

48. thymidine kinase ATPthymidine, EC 2.7.1.145, 2.7.1.21
   ATP + Thymidine -> ADP + dTMP + H  (cytosol)

49. dTMP kinase, EC 2.7.4.12, 2.7.4.13, 2.7.4.9
   ATP + dTMP <-> ADP + dTDP  (cytosol)
   Genes: CDC8

50. nucleoside diphosphate kinase ATPdTDP, EC 2.7.4.6
   ATP + dTDP <-> ADP + dTTP  (cytosol)
   Genes: YNK1

51. ribonucleoside diphosphate reductase GDP, EC 1.17.4.1
   GDP + Reduced thioredoxin -> dGDP + H2O + Oxidized thioredoxin  (cytosol)
   Genes: (RNR1 and RNR2 and TRX1) or (RNR1 and RNR2 and TRX2)

52. ribonucleoside diphosphate reductase ADP, EC 1.17.4.1
   ADP + Reduced thioredoxin -> dADP + H2O + Oxidized thioredoxin  (cytosol)
   Genes: (RNR3 and RNR2 and TRX1) or (RNR3 and RNR2 and TRX2) or (RNR1 and RNR2 and TRX1) or (RNR1 and RNR2 and TRX2)

53. deoxyadenylate kinase, EC 2.7.4.11, 2.7.4.13, 2.7.4.3
   ATP + dAMP <-> ADP + dADP  (cytosol)

54. nucleoside triphosphatase GTP, EC 3.6.1.15, 3.6.1.5, 3.6.5.1
   GTP + H2O -> GDP + H + Phosphate  (cytosol)

55. 3 5 cyclic nucleotide phosphodiesterase, EC 3.1.4.17, 3.1.4.35
   3 5 Cyclic GMP + H2O -> GMP + H  (cytosol)
   Genes: PDE2

56. cytidylate kinase CMP, EC 2.7.4.14, 2.7.4.25
   ATP + CMP <-> ADP + CDP  (cytosol)

57. ribonucleoside diphosphate reductase CDP, EC 1.17.4.1
   CDP + Reduced thioredoxin -> dCDP + H2O + Oxidized thioredoxin  (cytosol)
   Genes: (RNR1 and RNR2 and TRX1) or (RNR1 and RNR2 and TRX2)

58. nucleoside diphosphate kinase ATPdCDP, EC 2.7.4.6
   ATP + dCDP <-> ADP + dCTP  (cytosol)
   Genes: YNK1

59. dCTP deaminase, EC 3.5.4.13
   dCTP + H + H2O -> dUTP + Ammonium  (cytosol)
   Genes: DCD1

60. cytidylate kinase dCMP, EC 2.7.4.13, 2.7.4.14, 2.7.4.25
   ATP + dCMP <-> ADP + dCDP  (cytosol) Closed in the default model.

61. nucleoside diphosphate kinase ATPCDP, EC 2.7.4.6
   ATP + CDP <-> ADP + CTP  (cytosol)
   Genes: YNK1

62. ribonucleoside triphosphate reductase CTP, EC 1.17.4.2
   CTP + Reduced thioredoxin -> dCTP + H2O + Oxidized thioredoxin  (cytosol)
   Genes: TRX2 or TRX1

63. uridylate kinase dUMP nuclear, EC 2.7.4.13, 2.7.4.4, 2.7.4.9
   ATP + dUMP <-> ADP + dUDP  (nucleus)
   Genes: URA6

64. adenylate cyclase, EC 4.6.1.1
   ATP -> cAMP + Diphosphate  (cytosol)
   Genes: CYR1

65. 3 5 cyclic nucleotide phosphodiesterase, EC 3.1.4.17, 3.1.4.53
   cAMP + H2O -> AMP + H  (cytosol)
   Genes: PDE2 or PDE1

66. ribonucleoside diphosphate reductase nuclear, EC 1.17.4.1
   ADP + Reduced thioredoxin -> dADP + H2O + Oxidized thioredoxin  (nucleus)
   Genes: (RNR4 and RNR3 and TRX1) or (RNR4 and RNR3 and TRX2) or (RNR1 and RNR4 and TRX1) or (RNR1 and RNR4 and TRX2)

67. ribonucleoside diphosphate reductase UDP nuclear, EC 1.17.4.1
   Reduced thioredoxin + UDP -> dUDP + H2O + Oxidized thioredoxin  (nucleus)
   Genes: (RNR1 and RNR4 and TRX1) or (RNR1 and RNR4 and TRX2)

68. 5 nucleotidase dCMP, EC 3.1.3.5, 3.1.3.89
   dCMP + H2O -> Deoxycytidine + Phosphate  (cytosol)

69. deoxycytidine deaminase, EC 3.5.4.5
   Deoxycytidine + H + H2O -> Deoxyuridine + Ammonium  (cytosol)
   Genes: CDD1

70. 5 nucleotidase CMP, EC 3.1.3.5, 3.1.3.91
   CMP + H2O -> Cytidine + Phosphate  (cytosol)
   Genes: SDT1

71. cytidine kinase GTP, EC 2.7.1.213, 2.7.1.48
   Cytidine + GTP -> CMP + GDP + H  (cytosol)
   Genes: URK1

72. cytidine deaminase, EC 3.5.4.5
   Cytidine + H + H2O -> Ammonium + Uridine  (cytosol)
   Genes: CDD1

73. 5 nucleotidase AMP, EC 3.1.3.5
   AMP + H2O -> Adenosine + Phosphate  (cytosol)

74. adenosine kinase, EC 2.7.1.20, 2.7.1.74
   Adenosine + ATP -> ADP + AMP + H  (cytosol)
   Genes: ADO1

75. Adenosine deaminase, EC 3.5.4.4
   Adenosine + H + H2O -> Inosine + Ammonium  (cytosol)
   Genes: AAH1

76. 5 nucleotidase dAMP, EC 3.1.3.5, 3.1.3.89
   dAMP + H2O -> Deoxyadenosine + Phosphate  (cytosol)

77. Deoxyadenosine deaminase, EC 3.5.4.4
   Deoxyadenosine + H + H2O -> Deoxyinosine + Ammonium  (cytosol)
   Genes: AAH1

78. nucleoside diphosphate kinase ATPUDP, EC 2.7.4.6
   ATP + UDP <-> ADP + UTP  (cytosol)
   Genes: YNK1

79. ribonucleoside triphosphate reductase UTP, EC 1.17.4.2
   Reduced thioredoxin + UTP -> dUTP + H2O + Oxidized thioredoxin  (cytosol)
   Genes: TRX1 or TRX2

80. UTP diphosphohydrolase, EC 3.6.1.5
   2 H2O + UTP -> 2 H + 2 Phosphate + UMP  (cytosol)
   Genes: YND1

81. nucleoside diphosphate kinase ATPGDP, EC 2.7.4.6
   ATP + GDP <-> ADP + GTP  (cytosol)
   Genes: YNK1

82. AMP nucleosidase, EC 3.2.2.4
   AMP + H2O -> Adenine + alpha D Ribose 5 phosphate  (cytosol)
   Genes: AMD1 or YBR284W or YJL070C

83. adentylate kinase ITP mitochondrial
   AMP + ITP <-> ADP + IDP  (mitochondria)
   Genes: ADK2

84. nucleoside diphosphatase GDP Golgi, EC 3.6.1.42, 3.6.1.5, 3.6.1.6
   GDP + H2O -> GMP + H + Phosphate  (Golgi_Apparatus)
   Genes: GDA1

85. CMP nucleosidase, EC 3.2.2.10
   CMP + H2O -> Cytosine + alpha D Ribose 5 phosphate  (cytosol)

86. Cytosine deaminase, EC 3.5.4.1
   Cytosine + H + H2O -> Ammonium + Uracil  (cytosol)
   Genes: FCY1

87. ribonucleoside diphosphate reductase GDP nuclear, EC 1.17.4.1
   GDP + Reduced thioredoxin -> dGDP + H2O + Oxidized thioredoxin  (nucleus)
   Genes: (RNR1 and RNR4 and TRX1) or (RNR1 and RNR4 and TRX2)

88. ribonucleoside diphosphate reductase CDP nuclear, EC 1.17.4.1
   CDP + Reduced thioredoxin -> dCDP + H2O + Oxidized thioredoxin  (nucleus)
   Genes: (RNR1 and RNR4 and TRX1) or (RNR1 and RNR4 and TRX2)

89. adenylate kinase, EC 2.7.4.3
   AMP + ATP <-> 2 ADP  (cytosol)
   Genes: ADK1

90. adentylate kinase GTP, EC 2.7.4.10, 2.7.4.4
   AMP + GTP <-> ADP + GDP  (cytosol)
   Genes: ADK1 Closed in the default model.

91. adentylate kinase ITP
   AMP + ITP <-> ADP + IDP  (cytosol)
   Genes: ADK1 Closed in the default model.

92. GTP diphosphohydrolase, EC 3.6.1.5
   GTP + 2 H2O -> GMP + 2 H + 2 Phosphate  (cytosol)
   Genes: YND1

Genes: GUK1, HPT1, GUD1, URA6, YND1, TRX1, TRX2, PNP1, RNR1, RNR2, RNR3, FUR1, ISN1, PDE2, URK1, ADO1, CYR1, AAH1, RNR4, SDT1, PDE1, CDC21, YNK1, DUT1, AMD1, YBR284W, YJL070C, ADK2, DCD1, CDC8, GDA1, CDD1, XPT1, ADK1, APT1, APT2, FCY1